A KEGG organism pathway
Organism: Pseudomonas aeruginosa NCGM 1900 (Prokaryotes > Bacteria > other Gammaproteobacteria > Pseudomonas)
Projected from a reference pathway through KEGG orthologs, so not all of it need apply to this organism.

Reaction sequence 1 (genes listed for only part of it)
(1) Acetyl-CoA + Oxaloacetate <=> Citrate. Citrate + CoA <=> Acetyl-CoA + H2O + Oxaloacetate (R00351, EC 2.3.3.1, 2.3.3.5). Catalysed by citrate synthase: gltA (NCGM1900_4995); 2-methylcitrate synthase: prpC (NCGM1900_1981).
(2) Citrate <=> cis-Aconitate. Citrate <=> cis-Aconitate + H2O (R01325, EC 4.2.1.3). Catalysed by aconitate hydratase: acnA (NCGM1900_5016); aconitate hydratase 2 / 2-methylisocitrate dehydratase: acnB (NCGM1900_4775).
(3) cis-Aconitate <=> Isocitrate. Isocitrate <=> cis-Aconitate + H2O (R01900, EC 4.2.1.3). Catalysed by aconitate hydratase: acnA; aconitate hydratase 2 / 2-methylisocitrate dehydratase: acnB.
(4) Isocitrate => Glyoxylate. Isocitrate <=> Succinate + Glyoxylate (R00479, EC 4.1.3.1). Catalysed by isocitrate/methylisocitrate lyase: aceA (NCGM1900_3879).
(5) Acetyl-CoA + Glyoxylate <=> (S)-Malate. (S)-Malate + CoA <=> Acetyl-CoA + H2O + Glyoxylate (R00472, EC 2.3.3.9). Catalysed by malate synthase: glcB (NCGM1900_0494).
(6) (S)-Malate <=> Oxaloacetate. Reaction R00342. No gene is listed for this step.

Further reactions
* Acetyl-CoA => Acetoacetyl-CoA. 2 Acetyl-CoA <=> CoA + Acetoacetyl-CoA (R00238, EC 2.3.1.9). Catalysed by acetyl-CoA C-acetyltransferase: NCGM1900_1043, NCGM1900_3969, atoB (NCGM1900_4486), NCGM1900_4829, yfcY (NCGM1900_5521).
* (R)-3-Hydroxybutanoyl-CoA => Crotonoyl-CoA. (R)-3-Hydroxybutanoyl-CoA <=> Crotonoyl-CoA + H2O (R03027, EC 4.2.1.55). Catalysed by 3-hydroxybutyryl-CoA dehydratase: phaJ1 (NCGM1900_2978).
* 2-Phosphoglycolate => Glycolate. 2-Phosphoglycolate + H2O <=> Glycolate + Orthophosphate (R01334, EC 3.1.3.18). Catalysed by phosphoglycolate phosphatase: gph (NCGM1900_0624), NCGM1900_3333.
* Glycolate + Oxygen <=> Glyoxylate + Hydrogen peroxide (R00475, EC 1.1.3.15). Catalysed by glycolate dehydrogenase FAD-linked subunit: glcD (NCGM1900_6200); glycolate dehydrogenase FAD-binding subunit: glcE (NCGM1900_6199); glycolate dehydrogenase iron-sulfur subunit: glcF (NCGM1900_6198).
* Hydrogen peroxide => Oxygen. 2 Hydrogen peroxide <=> Oxygen + 2 H2O (R00009, EC 1.11.1.6). Catalysed by catalase: katA (NCGM1900_0723), katA (NCGM1900_1695), katB (NCGM1900_2456), NCGM1900_2457, katE (NCGM1900_4334).
* Glycine => L-Serine. 5,10-Methylenetetrahydrofolate + Glycine + H2O <=> Tetrahydrofolate + L-Serine (R00945, EC 2.1.2.1). Catalysed by glycine hydroxymethyltransferase: glyA (NCGM1900_2444), glyA2 (NCGM1900_4084), glyA2 (NCGM1900_6266).
* Hydroxypyruvate => D-Glycerate. D-Glycerate + NAD+ <=> Hydroxypyruvate + NADH + H+ (R01388, EC 1.1.1.29, 1.1.1.81). Catalysed by glycerate dehydrogenase: hprA (NCGM1900_2472); glyoxylate/hydroxypyruvate/2-ketogluconate reductase: NCGM1900_1076.
* Hydroxypyruvate => D-Glycerate. D-Glycerate + NADP+ <=> Hydroxypyruvate + NADPH + H+ (R01392, EC 1.1.1.79, 1.1.1.81). Catalysed by glyoxylate/hydroxypyruvate/2-ketogluconate reductase: NCGM1900_1076.
* Glycine => Ammonia. Glycine + Tetrahydrofolate + NAD+ <=> 5,10-Methylenetetrahydrofolate + Ammonia + CO2 + NADH + H+ (R01221, EC 1.4.1.27). Catalysed by glycine cleavage system P protein (glycine dehydrogenase): gcvP2 (NCGM1900_4082), gcvP1 (NCGM1900_6009); dihydrolipoyl dehydrogenase: lpdV (NCGM1900_4281), lpdG (NCGM1900_4988), lpd3 (NCGM1900_5567); glycine cleavage system T protein (aminomethyltransferase): gcvT2 (NCGM1900_4086), gcvT (NCGM1900_6011).
* Glyoxylate => 2-Hydroxy-3-oxopropanoate. 2 Glyoxylate <=> 2-Hydroxy-3-oxopropanoate + CO2 (R00013, EC 4.1.1.47). Catalysed by tartronate-semialdehyde synthase: gcl (NCGM1900_5082).
* Formate <=> CO2. Formate + NAD+ <=> H+ + CO2 + NADH (R00519, EC 1.17.1.9). Catalysed by formate dehydrogenase major subunit: fdnG (NCGM1900_5548); formate dehydrogenase iron-sulfur subunit: fdnH (NCGM1900_5547); formate dehydrogenase subunit gamma: fdnI (NCGM1900_5546).
* Glycolate <=> Glyoxylate. Glycolate + NADP+ <=> Glyoxylate + NADPH + H+ (R00465, EC 1.1.1.79). Catalysed by glyoxylate/hydroxypyruvate/2-ketogluconate reductase: NCGM1900_1076.
* Glycolate => Glyoxylate. Glycolate + Acceptor <=> Glyoxylate + Reduced acceptor (R00476, EC 1.1.99.14). Catalysed by glycolate dehydrogenase FAD-linked subunit: glcD; glycolate dehydrogenase FAD-binding subunit: glcE; glycolate dehydrogenase iron-sulfur subunit: glcF.
* Glycolate <=> Glyoxylate. Glycolate + NAD+ <=> Glyoxylate + NADH + H+ (R00717, EC 1.1.1.29). Catalysed by glycerate dehydrogenase: hprA.
* L-Glutamate => L-Glutamine. ATP + L-Glutamate + Ammonia <=> ADP + Orthophosphate + L-Glutamine (R00253, EC 6.3.1.2). Catalysed by glutamine synthetase: NCGM1900_0293, spuB (NCGM1900_0295), NCGM1900_2919, NCGM1900_4447, NCGM1900_5012, glnA (NCGM1900_5877), NCGM1900_6367, NCGM1900_6381.
* Hydroxypyruvate <=> 2-Hydroxy-3-oxopropanoate (R01394, EC 5.3.1.22). Catalysed by hydroxypyruvate isomerase: hyi (NCGM1900_5083).
* D-Glycerate <=> 2-Hydroxy-3-oxopropanoate. D-Glycerate + NAD+ <=> 2-Hydroxy-3-oxopropanoate + NADH + H+ (R01745, EC 1.1.1.60). Catalysed by 2-hydroxy-3-oxopropionate reductase: glxR (NCGM1900_5084).
* D-Glycerate <=> 2-Hydroxy-3-oxopropanoate. D-Glycerate + NADP+ <=> 2-Hydroxy-3-oxopropanoate + NADPH + H+ (R01747, EC 1.1.1.60). Catalysed by 2-hydroxy-3-oxopropionate reductase: glxR.
* D-Glycerate => 2-Phospho-D-glycerate. D-Glycerate + ATP <=> 2-Phospho-D-glycerate + ADP (R08572, EC 2.7.1.165). Catalysed by glycerate 2-kinase: NCGM1900_1557, NCGM1900_3703; glycerate 2-kinase: ttuD (NCGM1900_5085).
* Acetate => Acetyl-CoA. ATP + Acetate + CoA <=> AMP + Diphosphate + Acetyl-CoA (R00235, EC 6.2.1.1). Catalysed by acetyl-CoA synthetase: acsA (NCGM1900_1835), NCGM1900_3967, acsB (NCGM1900_5463).
* 4-Hydroxy-2-oxoglutarate <=> Pyruvate + Glyoxylate (R00470, EC 4.1.3.42). Catalysed by 2-dehydro-3-deoxyphosphogluconate aldolase / (4S)-4-hydroxy-2-oxoglutarate aldolase: edaA (NCGM1900_3121), kdgA (NCGM1900_3168).
* N-Formylderivatives => Formate. N-Formyl-L-glutamate + H2O <=> Formate + L-Glutamate (R00525, EC 3.5.1.68). Catalysed by N-formylglutamate deformylase: hutG (NCGM1900_5848).
* N-Formylderivatives => Formate. 10-Formyltetrahydrofolate + H2O <=> Formate + Tetrahydrofolate (R00944, EC 3.5.1.10). Catalysed by formyltetrahydrofolate deformylase: purU (NCGM1900_2142), purU2 (NCGM1900_6271).
* N-Formylderivatives => Formate. L-Formylkynurenine + H2O <=> Formate + L-Kynurenine (R01959, EC 3.5.1.9). Catalysed by arylformamidase: kynB (NCGM1900_4400).

Name of this pathway: Glyoxylate and dicarboxylate metabolism - Pseudomonas aeruginosa NCGM 1900
KEGG pathway paeb00630
Class: Metabolism > Carbohydrate metabolism

Modules complete in this genome
* Glycine cleavage system (M00621)
